One subsystem of CH (cumbof/muODE), a genome-scale metabolic model of an organism or community that the file does not name: 4 reactions and 1 gene.

reaction | equation | compartment | EC | gene rule | PMID
AMP:diphosphate phospho-D-ribosyltransferase | PRPP + Adenine => PPi + H+ + AMP | cytosol | 2.4.2.7 | CP036523_1_1792 | -
GMP:diphosphate 5-phospho-alpha-D-ribosyltransferase | PRPP + Guanine => PPi + H+ + GMP | cytosol | 2.4.2.7 | CP036523_1_1792 | -
1-(5'-Phosphoribosyl)-5-amino-4-imidazolecarboxamide:pyrophosphate phosphoribosyltransferase | PRPP + 5-Amino-4-imidazolecarboxyamide => PPi + H+ + AICAR | cytosol | 2.4.2.7 | CP036523_1_1792 | -
adenine phosphoribosyltransferase | PPi + H+ + AICAR <=> PRPP + C04051 | cytosol | 2.4.2.7 | CP036523_1_1792 | -

Subsystem: adenine and adenosine salvage II